Staphylococcus aureus subsp. aureus str. Newman SEED model (ModelSEED/ProjectNotebooks): Inositol catabolism
Organism: Staphylococcus aureus subsp. aureus str. Newman
3 reactions and 1 gene.

reaction | equation | compartment | EC | gene rule | PMID
1D-myo-Inositol 3-phosphate phosphahydrolase | H2O + Inositol 3-phosphate → Phosphate + H+ + L-Inositol | cytosol | 3.1.3.25 | peg.943 | -
myo-Inositol 1-phosphate phosphahydrolase | H2O + Inositol 1-phosphate → Phosphate + H+ + L-Inositol | cytosol | 3.1.3.25 | peg.943 | -
myo-Inositol 4-phosphate phosphahydrolase | H2O + Inositol 4-phosphate → Phosphate + H+ + L-Inositol | cytosol | 3.1.3.25 | peg.943 | -